CoA synthesis in Enterococcus faecalis B1734
Subsystem of AGORA2 Enterococcus faecalis B1734, a genome-scale metabolic model of Enterococcus faecalis B1734, version 2.01. It holds 11 reactions and 12 genes.

1. acyl-carrier protein synthase, EC 2.7.8.7
   apoprotein + CoA => acyl carrier protein + H+ + adenosine 3,5-bismonophosphate(4-)  (cytosol)
   Genes: S9K_RS08195

2. 3-methyl-2-oxobutanoate hydroxymethyltransferase, EC 2.1.2.11
   3-methyl-2-oxobutanoate + H2O + 5,10-Methylenetetrahydrofolate => 2-Dehydropantoate + 5,6,7,8-Tetrahydrofolate  (cytosol)
   Genes: 1157351.3.1792.peg

3. 2-dehydropantoate 2-reductase, EC 1.1.1.169
   2-Dehydropantoate + H+ + NADPH => NADP+ + (R)-Pantoate  (cytosol)
   Genes: 1157351.3.1597.peg or 1157351.3.2290.peg or 1157351.3.498.peg

4. pantothenate synthase, EC 6.3.2.1
   beta-alanine + ATP + (R)-Pantoate => AMP + H+ + (R)-Pantothenate + Diphosphate  (cytosol)
   Genes: 1157351.3.1791.peg

5. Pantothenate Kinase, EC 2.7.1.33
   ATP + (R)-Pantothenate => D-4-Phosphopantothenate + ADP + H+  (cytosol)
   Genes: 1157351.3.164_7.peg

6. Phosphopantothenate-Cysteine Ligase, EC 6.3.2.-, 6.3.2.5
   D-4-Phosphopantothenate + ATP + L-cysteine => N-((R)-4-Phosphopantothenoyl)-L-cysteine + AMP + H+ + Diphosphate  (cytosol)
   Genes: S9K_RS16495

7. Phosphopantothenoylcysteine Decarboxylase, EC 4.1.1.36
   N-((R)-4-Phosphopantothenoyl)-L-cysteine + H+ => CO2 + Pantetheine 4-phosphate  (cytosol)
   Genes: 1157351.3.2454.peg

8. Phosphopantetheine Adenylyltransferase (Ec 2.7.7.3)
   ATP + H+ + Pantetheine 4-phosphate => Dephospho-CoA + Diphosphate  (cytosol)
   Genes: 1157351.3.2296_15.peg

9. Dephospho Coenzyme A Kinase, EC 2.7.1.24
   ATP + Dephospho-CoA => ADP + CoA + H+  (cytosol)
   Genes: 1157351.3.857_12.peg

10. ATP:Pantothenate 4-Phosphotransferase, EC 2.7.1.33
   ATP + pantetheine <=> ADP + H+ + Pantetheine 4-phosphate  (cytosol)
   Genes: 1157351.3.164_7.peg

11. (R)-4-Phosphopantothenate:L-Cysteine Ligase Ec:6.3.2.5
   D-4-Phosphopantothenate + CTP + L-cysteine => N-((R)-4-Phosphopantothenoyl)-L-cysteine + CMP + H+ + Diphosphate  (cytosol)
   Genes: 1157351.3.2453.peg